Fatty Acid Degradation in Pseudomonas fluorescens
Subsystem of Pseudomonas_fluorescens_SBW25_SEED_model (auz107/DS_Lab), a genome-scale metabolic model of Pseudomonas fluorescens. It holds 5 reactions and 16 genes.
The model file names no subsystems; reactions are grouped by the subsystem or pathway that their identifiers have in BiGG, VMH, KEGG or MetaCyc, so a group may be only a fragment of its pathway.

1. (S)-3-Hydroxybutanoyl-CoA 3-epimerase, EC 5.1.2.3
   (S)-3-Hydroxybutyryl-CoA ⇌ (R)-3-Hydroxybutanoyl-CoA  (cytosol_0)
   Genes: kb|g.392.peg.423 or kb|g.392.peg.4849

2. (S)-3-Hydroxybutanoyl-CoA:NAD+ oxidoreductase, EC 1.1.1.35
   (S)-3-Hydroxybutyryl-CoA + NAD ⇌ H+ + NADH + Acetoacetyl-CoA  (cytosol_0)
   Genes: (kb|g.392.peg.423 or kb|g.392.peg.5337 or kb|g.392.peg.4849) and kb|g.392.peg.4849

3. Acetyl-CoA:acetyl-CoA C-acetyltransferase, EC 2.3.1.16
   2 Acetyl-CoA ⇌ CoA + Acetoacetyl-CoA  (cytosol_0)
   Genes: (kb|g.392.peg.2554 or kb|g.392.peg.4523 or kb|g.392.peg.83 or kb|g.392.peg.3602 or kb|g.392.peg.6084 or kb|g.392.peg.2890) or (kb|g.392.peg.2554 or kb|g.392.peg.4523 or kb|g.392.peg.83 or kb|g.392.peg.1922 or kb|g.392.peg.6084)

4. (S)-3-Hydroxybutanoyl-CoA hydro-lyase, EC 4.2.1.17
   (S)-3-Hydroxybutyryl-CoA ⇌ Crotonyl-CoA + H2O  (cytosol_0)
   Genes: kb|g.392.peg.423 or kb|g.392.peg.4227 or kb|g.392.peg.140 or kb|g.392.peg.1238 or kb|g.392.peg.1195 or kb|g.392.peg.1115

5. Butanoyl-CoA:oxygen 2-oxidoreductase, EC 1.3.99.-
   Crotonyl-CoA + FADH2 → FAD + Butyryl-CoA  (cytosol_0)
   Genes: kb|g.392.peg.3807